LPL_RA9 (Devlin-Moyer/macaw): L-lysine biosynthesis V
Organism: Lactiplantibacillus plantarum WCFS1
5 reactions and 6 genes.

- 2-oxoglutarate + C-terminal-gamma-L-glutamyl-L-lysine group <-> L-glutamate + C-terminal-L-glutamyl-gamma-L-alpha-aminoadipate semialdehyde(2-) in the system. L-2-aminoadipate semialdehyde transaminase;[LysW]-L-2-aminoadipate semialdehyde transaminase, encoded by lp_0531.
- 2-oxoglutarate + L-2-aminoadipate <-> 2-oxoadipate + L-glutamate in the system. alpha-aminoadipate aminotransferase;L-2-aminoadipate aminotransferase;2-aminoadipate-2-oxoglutarate aminotransferase (EC 2.6.1.39), encoded by lp_1407 or lp_3207.
- C-terminal-L-glutamyl-gamma-L-alpha-aminoadipate 6-phosphate(4-) + NADPH + H+ -> C-terminal-L-glutamyl-gamma-L-alpha-aminoadipate semialdehyde(2-) + NADP+ + phosphate in the system. [LysW]-L-2-aminoadipate 6-phosphate reductase, encoded by lp_0487.
- C-terminal-gamma-L-glutamyl-L-lysine group + H2O -> L-lysine + C-terminal L-glutamo group(2-) in the system. [L-2-aminoadipate carrier protein]-L-lysine lysine-hydrolase, encoded by lp_0488.
- ATP + L-2-aminoadipate + C-terminal L-glutamo group(2-) -> ADP + C-terminal-L-glutamyl-gamma-L-alpha-aminoadipate(3-) + H+ + phosphate in the system. L-2-aminoadipate--LysW ligase (EC 6.3.2.43), encoded by lp_0484.

Genes: lp_0531, lp_0487, lp_0488, lp_1407, lp_3207, lp_0484